Folate biosynthesis in Streptococcus anginosus
Subsystem of 1328.24 (emmamglass/PATHGENN), a genome-scale metabolic model of Streptococcus anginosus. It holds 6 reactions and 5 genes.
The model file names no subsystems; reactions are grouped by the subsystem or pathway that their identifiers have in BiGG, VMH, KEGG or MetaCyc, so a group may be only a fragment of its pathway.
Identifiers like fne:FSDG_00144 are KEGG genes, often of other species, which seem to stand in for this genome's matching genes.

1. Gtp 8,9-Hydrolase (rxn00302_c), EC 3.5.4.16
   H2O + GTP -> Formamidopyrimidine nucleoside triphosphate + H+  (cytosol)
   Genes: fne:FSDG_00144

2. Formamidopyrimidine Nucleoside Triphosphate Amidohydrolase (rxn03419_c), EC 3.5.4.16
   H2O + Formamidopyrimidine nucleoside triphosphate <-> 2,5-Diaminopyrimidine nucleoside triphosphate + Formate + H+  (cytosol)
   Genes: fne:FSDG_00144

3. 2,5-Diaminopyrimidine Nucleoside Triphosphate Mutase (rxn03421_c), EC 3.5.4.16
   2,5-Diaminopyrimidine nucleoside triphosphate <-> 2,5-Diamino-6-(5'-triphosphoryl-3',4'-trihydroxy-2'-oxopentyl)- amino-4-oxopyrimidine  (cytosol)
   Genes: fne:FSDG_00144

4. 2-Amino-4-Hydroxy-6-(Erythro-1,2,3-Trihydroxypropyl) Dihydropteridine Triphosphate Hydrolase (rxn03174_c), EC 3.5.4.16
   2,5-Diamino-6-(5'-triphosphoryl-3',4'-trihydroxy-2'-oxopentyl)- amino-4-oxopyrimidine -> 7,8-Dihydroneopterin 3'-triphosphate + H2O  (cytosol)
   Genes: fne:FSDG_00144

5. Dihydroneopterin triphosphate pyrophosphatase (rxn03173_c), EC 3.6.1.-, 3.6.1.67
   H2O + 7,8-Dihydroneopterin 3'-triphosphate -> Dihydroneopterin phosphate + PPi + H+  (cytosol)
   Genes: rpne:NCTC8284_01297 or sans:DK43_04450

6. 7,8-dihydrofolate synthetase (rxn19488_c), EC 6.3.2.12, 6.3.2.17
   Dihydropteroate + ATP + L-Glutamate -> Dihydrofolate + ADP + Phosphate + H+  (cytosol)
   Genes: sans:DK43_08995 or sans:DK43_00740

Genes: fne:FSDG_00144, sans:DK43_08995, sans:DK43_00740, rpne:NCTC8284_01297, sans:DK43_04450